Methionine Metabolism in an organism or community that the file does not name
Subsystem of SRR9220376.asm1 (Gibbons-Lab/2021_microbiome_course_data), a genome-scale metabolic model of an organism or community that the file does not name. It holds 29 reactions and 15 genes.
The model file names no subsystems; reactions are grouped by the subsystem or pathway that their identifiers have in BiGG, VMH, KEGG or MetaCyc, so a group may be only a fragment of its pathway.

1. Acireductone dioxygenase (ARD_1), EC 1.13.11.54
   1,2-Dihydroxy-5-(methylthio)pent-1-en-3-one + O2 => 4-Methylthio-2-oxobutanoate + Formate + H+  (cytosol)

2. Methionine transaminase (ARAT), EC 2.6.1.5, 2.6.1.57
   4-Methylthio-2-oxobutanoate + L-Glutamate <=> 2-Oxoglutarate + H+ + L-Methionine  (cytosol)
   Genes: k141_19_84

3. Methionine adenosyltransferase (METAT), EC 2.5.1.6
   ATP + H2O + L-Methionine => S-Adenosyl-L-methionine + Phosphate + Diphosphate  (cytosol)
   Genes: k141_10_460

4. Cytosine 5 methyltransferase (CYTOM), EC 2.1.1.37
   S-Adenosyl-L-methionine + Cytosine <=> 5-Methylcytosine + S-Adenosyl-L-homocysteine + H+  (cytosol)

5. S-adenosylhomocysteine nucleosidase (AHCYSNS), EC 3.2.2.9
   S-Adenosyl-L-homocysteine + H2O => Adenine + S-Ribosyl-L-homocysteine  (cytosol)
   Genes: k141_19_113

6. S-ribosylhomocysteine cleavage enzyme (RHCCE), EC 4.4.1.21
   S-Ribosyl-L-homocysteine => 4,5-dihydroxy-2,3-pentanedione + L-Homocysteine  (cytosol)
   Genes: k141_10_522

7. 4,5-dihydroxy-2,3-pentanedione cyclization (spontaneous) (DHPTDCs2)
   4,5-dihydroxy-2,3-pentanedione => (2R,4S)-2-methyl-2,4-dihydroxydihydrofuran-3-one  (cytosol)
   Genes: none (spontaneous)

8. (2R,4S)-2-methyl-2,3,3,4-tetrahydroxytetrahydrofuran synthesis (spontaneous) (MTHTHFSs)
   H2O + (2R,4S)-2-methyl-2,4-dihydroxydihydrofuran-3-one => (2R,4S)-2-methyl-2,3,3,4-tetrahydroxytetrahydrofuran  (cytosol)
   Genes: none (spontaneous)

9. Cystathionine beta synthase (CYSTS), EC 4.2.1.22
   L-Homocysteine + L-Serine => L-Cystathionine + H2O  (cytosol)
   Genes: k141_10_526

10. Cystathionine g lyase (CYSTGL), EC 4.4.1.1
   L-Cystathionine + H2O => 2-Oxobutanoate + L-Cysteine + Ammonium  (cytosol)
   Genes: k141_10_304 or k141_10_525

11. Metb1 (rev) (METB1), EC 2.5.1.48
   O Acetyl L homoserine + L-Cysteine <=> Acetate + L-Cystathionine + H+  (cytosol)
   Genes: k141_10_304 or k141_10_525

12. HCYSS2
   Acetate + H+ + L-Homocysteine + Sulfite + Oxidized thioredoxin => O Acetyl L homoserine + Reduced thioredoxin + Thiosulfate  (cytosol)
   Genes: k141_10_390

13. O acetylhomoserine  thiol  lyase (AHSERL), EC 2.5.1.49
   O Acetyl L homoserine + Methanethiol => Acetate + H+ + L-Methionine  (cytosol)
   Genes: k141_10_390 or (k141_10_526 and k141_19_266)

14. Methionine g lyase (METGL), EC 4.4.1.11
   H2O + L-Methionine => 2-Oxobutanoate + Methanethiol + Ammonium  (cytosol)
   Genes: k141_10_390 or k141_10_525

15. MS_1
   L-Homocysteine + 5 Methyltetrahydropteroyltri L glutamate C25H36N8O12 <=> Tetrahydropteroyltri L glutamate C24H34N8O12 + L-Methionine  (cytosol)
   Genes: k141_11_5

16. O acetylhomoserine  thiol  lyase (AHSERL2), EC 2.5.1.49
   O Acetyl L homoserine + Hydrogen sulfide => Acetate + H+ + L-Homocysteine  (cytosol)
   Genes: k141_10_390 or k141_10_525 or k141_19_266

17. Homocysteine S-methyltransferase (HCYSMT), EC 2.1.1.10
   S-Adenosyl-L-methionine + L-Homocysteine => S-Adenosyl-L-homocysteine + H+ + L-Methionine  (cytosol)
   Genes: k141_14_140

18. Homocysteine Methyltransferase (HCYSMT2), EC 2.1.1.10
   L-Homocysteine + S-Methyl-L-methionine => H+ + 2 L-Methionine  (cytosol)

19. Methionine synthase (METS), EC 2.1.1.13
   5-Methyltetrahydrofolate + L-Homocysteine => H+ + L-Methionine + 5,6,7,8-Tetrahydrofolate  (cytosol)
   Genes: k141_10_206

20. 5 methyltetrahydropteroyltriglutamate homocysteine S methyltransferase (MHPGLUT), EC 2.1.1.14
   L-Homocysteine + 5 Methyltetrahydropteroyltri L glutamate C25H36N8O12 => Tetrahydropteroyltri L glutamate C24H34N8O12 + L-Methionine  (cytosol)
   Genes: k141_10_206

21. O succinylhomoserine lyase  H2S (SHSL2), EC 2.5.1.-, 2.5.1.48
   Hydrogen sulfide + O-Succinyl-L-homoserine <=> L-Homocysteine + Succinate + H+  (cytosol)
   Genes: k141_10_304 or k141_10_525

22. O-succinylhomoserine lyase (H2S) (SHSL2r), EC 2.5.1.-, 2.5.1.48
   Hydrogen sulfide + O-Succinyl-L-homoserine <=> H+ + L-Homocysteine + Succinate  (cytosol)
   Genes: k141_10_390 or k141_10_525

23. L-methionine-S-oxide reductase (METSOXR1), EC 1.8.4.13, 1.8.4.14
   L-Methionine Sulfoxide + Reduced thioredoxin => H2O + L-Methionine + Oxidized thioredoxin  (cytosol)

24. L-methionine-R-sulfoxide reductase (METSOXR2), EC 1.8.4.14
   L-methionine-R-sulfoxide + Reduced thioredoxin => H2O + L-Methionine + Oxidized thioredoxin  (cytosol)

25. Cystathionine b-lyase (CYSTL), EC 4.4.1.8
   L-Cystathionine + H2O => L-Homocysteine + Ammonium + Pyruvate  (cytosol)
   Genes: k141_10_304 or k141_10_356 or k141_10_525 or k141_14_61

26. O-succinylhomoserine lyase (L-cysteine) (SHSL1), EC 2.5.1.48
   L-Cysteine + O-Succinyl-L-homoserine => L-Cystathionine + H+ + Succinate  (cytosol)
   Genes: k141_10_304 or k141_10_390 or k141_10_525 or k141_19_266

27. Homoserine O trans acetylase (HSERTA), EC 2.3.1.31
   Acetyl-CoA + L-Homoserine => O Acetyl L homoserine + Coenzyme A  (cytosol)
   Genes: k141_10_390 or k141_1_115

28. Homoserine O-succinyltransferase (HSST), EC 2.3.1.46
   L-Homoserine + Succinyl-CoA => Coenzyme A + O-Succinyl-L-homoserine  (cytosol)
   Genes: k141_1_115

29. O succinylhomoserine lyase  elimination   reversible (SHSL4r), EC 2.5.1.48, 4.2.99.9
   H2O + O-Succinyl-L-homoserine => 2-Oxobutanoate + H+ + Ammonium + Succinate  (cytosol)
   Genes: k141_10_304 or k141_10_525